Miscellaneous in Bacillus cereus BGSC 6E1
Subsystem of AGORA2 Bacillus cereus BGSC 6E1, a genome-scale metabolic model of Bacillus cereus BGSC 6E1, version 2.01. It holds 19 reactions and 53 genes.

1. alpha-amino acid:NADP+ oxidoreductase (deaminating)
   alpha-Amino acid + H2O + NADP+ <-> 2-Oxocarboxylate + NADPH + Ammonium  (cytosol)
   Genes: WP_001162675.1 or BCERE0004_RS20405

2. L-amino-aicd:NAD+ oxidoreductase (deaminating)
   H2O + L-2-Amino acid + NAD+ <-> 2-Oxocarboxylate + NADH + Ammonium  (cytosol)
   Genes: BCERE0004_RS20405 or WP_001162675.1

3. D-Amino acid:pyruvate aminotransferase
   D-Amino acid + H+ + Pyruvate <-> 2-Oxocarboxylate + D-alanine  (cytosol)
   Genes: WP_000312969.1 or WP_000648372.1

4. ADP:alpha-D-aldose-1-phosphate adenylyltransferase
   ADP + beta-L-Aldose 1-phosphate <-> ADP-aldose + phosphate  (cytosol)
   Genes: WP_000107517.1

5. Amide hydrolase
   Amide + H2O <-> R total + Ammonium  (cytosol)
   Genes: (WP_000436678.1 or WP_001067746.1 or BCERE0004_RS10875 or BCERE0004_RS02230) or (WP_000274863.1 or WP_000285239.1) or (BCERE0004_RS13365 or BCERE0004_RS14645 or WP_000844649.1 or WP_000346226.1 or BCERE0004_RS15860 or WP_000768721.1)

6. cyclic 2,3-diphosphoglycerate synthase
   2,3-bisphosphonato-D-glycerate(5-) + ATP + H+ <-> ADP + Cyclic 2,3-bisphospho-D-glycerate + phosphate  (cytosol)
   Genes: BCERE0004_RS00400 or WP_000488386.1

7. 2-Deoxyribonucleoside triphosphate:oxydized-thioredoxin 2-oxidoreductase
   2-Deoxyribonucleoside triphosphate + H2O + Oxidized thioredoxin <-> Ribonucleoside triphosphate + Reduced thioredoxin  (cytosol)
   Genes: WP_000939588.1

8. D-Glyceraldehyde 3-phosphate phosphatase
   L-arginine + Glyceraldehyde 3-phosphate <-> H+ + L-N2-(2-Carboxyethyl)arginine + phosphate  (cytosol)
   Genes: BCERE0004_RS25840 or WP_000413261.1 or WP_000411264.1 or BCERE0004_RS26080

9. Carboxylic Acid Dissociation, EC 4.2.1.1
   CO2 + H2O <-> H+ + Bicarbonate  (cytosol)
   Genes: BCERE0004_RS15090 or WP_000838159.1 or BCERE0004_RS23370
   MetaNetX MNXR2856

10. Peptidylproline Cis-Trans-Isomerase, EC 5.2.1.8
   Peptidylproline-(Omega=0) <-> Peptidylproline-(Omega=180)  (cytosol)
   Genes: WP_001214198.1 or WP_033681063.1 or WP_000710047.1
   Rhea 16240; KEGG R04273

11. S-Adenosyl-L-Methionine:tRNA Guanine N7-Methyltransferase;, EC 2.1.1.33
   tRNA-Containing-N7-Methylguanine + S-Adenosyl-L-homocysteine + H+ <-> tRNA-Guanine + S-Adenosyl-L-methionine  (cytosol)
   Genes: WP_000590586.1 or WP_000059704.1
   Rhea 42711; KEGG R00600

12. alcohol:NAD+ oxidoreductase
   2-Hydroxymethylnaphthalene + NAD+ <-> 2-Naphthaldehyde + H+ + NADH  (cytosol)
   Genes: WP_001158515.1 or WP_000546073.1 or WP_000644531.1 or BCERE0004_RS21285 or BCERE0004_RS28535 or WP_000645285.1 or BCERE0004_RS12940 or BCERE0004_RS10740 or WP_000021739.1 or WP_000444449.1

13. alcohol:NAD+ oxidoreductase
   1-Hydroxymethylnaphthalene + NAD+ <-> 1-Naphthaldehyde + H+ + NADH  (cytosol)
   Genes: WP_001158515.1 or WP_000546073.1 or WP_000644531.1 or BCERE0004_RS21285 or BCERE0004_RS28535 or WP_000645285.1 or BCERE0004_RS10740 or WP_000021739.1 or BCERE0004_RS12940 or WP_000444449.1

14. primary_alcohol:NAD+ oxidoreductase
   Primary alcohol + NAD+ <-> Aldehyde + H+ + NADH  (cytosol)
   Genes: BCERE0004_RS21285 or WP_000644531.1 or WP_001158515.1 or WP_000546073.1 or WP_000444449.1 or BCERE0004_RS12940 or WP_000021739.1 or BCERE0004_RS10740 or WP_000645285.1 or BCERE0004_RS28535

15. [Acetyl-CoA carboxylase] phosphate phosphohydrolase
   [Acetyl-CoA carboxylase] phosphate + H2O <-> [Acetyl-CoA carboxylase] + H+ + phosphate  (cytosol)
   Genes: WP_000437818.1 or WP_000832355.1

16. Peroxidase (Multiple Substrates), EC 1.11.1.21, 1.11.1.6, 1.11.1.7
   Hydrogen peroxide + methanol -> formaldehyde + 2 H2O  (cytosol)
   Genes: WP_000504377.1 or WP_000500345.1 or WP_001069157.1 or BCERE0004_RS04000 or BCERE0004_RS05525 or BCERE0004_RS14760
   Rhea 30694; KEGG R00602; MetaNetX MNXR103159

17. Secondary_alcohol:NAD+ oxidoreductase
   Secondary alcohol + NAD+ <-> H+ + Ketone + NADH  (cytosol)
   Genes: WP_001158515.1 or WP_000546073.1 or WP_000644531.1 or BCERE0004_RS21285 or WP_000645285.1 or BCERE0004_RS28535 or WP_000021739.1 or BCERE0004_RS10740 or BCERE0004_RS12940 or WP_000444449.1

18. CTP:D-Tagatose 6-Phosphate 1-Phosphotransferase
   D-tagatofuranose 6-phosphate(2-) + CTP <-> D-tagatofuranose 1,6-bisphosphate(4-) + CDP + H+  (cytosol)
   Genes: BCERE0004_RS00055 or BCERE0004_RS00050 or WP_000148225.1
   MetaNetX MNXR105355

19. ITP:D-Tagatose 6-Phosphate 1-Phosphotransferase
   D-tagatofuranose 6-phosphate(2-) + ITP(3-) <-> D-tagatofuranose 1,6-bisphosphate(4-) + H+ + IDP(3-)  (cytosol)
   Genes: WP_000148225.1 or BCERE0004_RS00055 or BCERE0004_RS00050
   MetaNetX MNXR105356